1359162.3 (emmamglass/PATHGENN): genome-scale metabolic model of Anaplasma phagocytophilum str. Webster
File 1359162.3.sbml in the GitHub repository emmamglass/PATHGENN.

The model has 609 reactions, 722 metabolites and 278 genes. Metabolites by compartment: cytosol 671, extracellular 51.
The model file names no subsystems; reactions are grouped by the subsystem or pathway that their identifiers have in BiGG, VMH, KEGG or MetaCyc, so a group may be only a fragment of its pathway.

Subsystems (reactions, genes):
- Reactions with no subsystem: 68, 37
- Exchange and demand reactions: 52, 0
- Transport: 44, 0
- Purine metabolism: 43, 36
- Fatty acid biosynthesis: 37, 8
- Pyrimidine metabolism: 31, 24
- Ubiquinone and other terpenoid-quinone biosynthesis: 16, 10
- Glycolysis / Gluconeogenesis: 14, 14
- Porphyrin and chlorophyll metabolism: 13, 12
- Fatty acid elongation: 13, 2
- Citrate cycle (TCA cycle): 12, 14
- Nicotinate and nicotinamide metabolism: 10, 7
- Pentose phosphate pathway: 10, 10
- Arginine and proline metabolism: 10, 7
- Valine, leucine and isoleucine degradation: 9, 4
- Terpenoid backbone biosynthesis: 9, 8
- Folate biosynthesis: 9, 7
- Riboflavin metabolism: 8, 8
- Tyrosine metabolism: 8, 2
- Pantothenate and CoA biosynthesis: 8, 7
- Thiamine metabolism: 8, 7
- Glycine, serine and threonine metabolism: 8, 10
- Vitamin B6 metabolism: 8, 5
- Cysteine and methionine metabolism: 8, 7
- Alanine, aspartate and glutamate metabolism: 8, 9
- Glycerophospholipid metabolism: 8, 7
- Drug metabolism - cytochrome P450: 6, 2
- One carbon pool by folate: 6, 8
- Tryptophan metabolism: 6, 3
- Biotin metabolism: 6, 8
- Nitrogen metabolism: 5, 7
- Glutathione metabolism: 5, 5
- Phenylalanine metabolism: 5, 5
- Fatty Acid Degradation: 4, 3
- Selenocompound metabolism: 4, 10
- Methane metabolism: 4, 4
- Amino sugar and nucleotide sugar metabolism: 4, 2
- Benzoate degradation: 3, 4
- Pyruvate metabolism: 3, 3
- Glyoxylate and dicarboxylate metabolism: 3, 6
- Phenylalanine, tyrosine and tryptophan biosynthesis: 3, 1
- Phenylpropanoid biosynthesis: 3, 2
- Lysine biosynthesis: 3, 3
- Monoterpenoid biosynthesis: 3, 1
- Carbon fixation in photosynthetic organisms: 2, 4
- Naphthalene degradation: 2, 1
- beta-Alanine metabolism: 2, 2
- Fructose and mannose metabolism: 2, 2
- Histidine metabolism: 2, 2
- Inositol phosphate metabolism: 2, 1
- molybdenum cofactor biosynthesis: 2, 3
- Aminobenzoate degradation: 2, 2
- Styrene degradation: 2, 3
- Aminoacyl-tRNA biosynthesis: 2, 3
- Drug metabolism - other enzymes: 2, 2
- pyoverdine I biosynthesis: 2, 0
- archaetidylserine and archaetidylethanolamine biosynthesis: 2, 0
- Biosynthesis of ansamycins: 1, 3
- Metabolism of xenobiotics by cytochrome P450: 1, 1
- Chloroalkane and chloroalkene degradation: 1, 1
- Retinol metabolism: 1, 1
- gallate degradation II: 1, 1
- Biosynthesis of unsaturated fatty acids: 1, 3
- Streptomycin biosynthesis: 1, 1
- unsaturated, even numbered fatty acid beta-oxidation: 1, 1
- pyruvate fermentation to acetate and lactate I: 1, 5
- superpathway of cytosolic glycolysis (plants), pyruvate dehydrogenase and TCA cycle: 1, 4
- Butanoate metabolism: 1, 1
- Peptidoglycan biosynthesis: 1, 2
- Limonene and pinene degradation: 1, 1
- Xylene degradation: 1, 2
- Steroid degradation: 1, 1
- C5-Branched dibasic acid metabolism: 1, 2
- Lipoic acid metabolism: 1, 2
- Lipopolysaccharide biosynthesis: 1, 1
- superpathway of seleno-compound metabolism: 1, 1
- Starch and sucrose metabolism: 1, 1
- Chlorocyclohexane and chlorobenzene degradation: 1, 1
- nitrate reduction I (denitrification): 1, 0
- oxalate degradation I: 1, 0
- iron reduction and absorption: 1, 0
- nitrogen fixation I (ferredoxin): 1, 0
- L-lysine degradation IX: 1, 0
- Glycerolipid metabolism: 1, 0
- nitrate reduction II (assimilatory): 1, 0
- nitrite-dependent anaerobic methane oxidation: 1, 0
- L-lysine degradation XI (mammalian): 1, 0
- nitrogen fixation II (flavodoxin): 1, 0
- Sulfur metabolism: 1, 0
- Pentose and glucuronate interconversions: 1, 0
- pyrimidine deoxyribonucleosides salvage: 1, 0
- pyruvate fermentation to butanoate: 1, 0

Biomass reaction Biomass Reaction: 0.4 Protein biosynthesis + 0.15 RNA transcription + 0.05 DNA replication + 0.05 Lipid + 0.2 Cofactor Pool + 20 H2O + 20 ATP => Biomass + 20 ADP + 20 Phosphate